# Riboflavin metabolism - Chromobacterium phragmitis IIBBL 112-1
KEGG pathway chri00740
Organism: Chromobacterium phragmitis IIBBL 112-1 (Prokaryotes > Bacteria > Betaproteobacteria > Chromobacterium)
Projected from a reference pathway through KEGG orthologs, so not all of it need apply to this organism.
Class: Metabolism > Metabolism of cofactors and vitamins

[Riboflavin biosynthesis, plants and bacteria, GTP => riboflavin/FMN/FAD (module M00125, partly present)]
(1) GTP => 2,5-Diamino-6-(5-phospho-D-ribosylamino)pyrimidin-4(3H)-one. GTP + 4 H2O <=> Formate + 2,5-Diamino-6-(5-phospho-D-ribosylamino)pyrimidin-4(3H)-one + 2 Orthophosphate (R00425, EC 3.5.4.25). Catalysed by GTP cyclohydrolase II: ribA (DK842_17105); 3,4-dihydroxy 2-butanone 4-phosphate synthase / GTP cyclohydrolase II: ribB (DK842_19265).
(2) 2,5-Diamino-6-(5-phospho-D-ribosylamino)pyrimidin-4(3H)-one => 5-Amino-6-(5'-phosphoribosylamino)uracil. 2,5-Diamino-6-(5-phospho-D-ribosylamino)pyrimidin-4(3H)-one + H2O <=> 5-Amino-6-(5'-phosphoribosylamino)uracil + Ammonia (R03459, EC 3.5.4.26). Catalysed by diaminohydroxyphosphoribosylaminopyrimidine deaminase / 5-amino-6-(5-phosphoribosylamino)uracil reductase: ribD (DK842_13985).
(3) 5-Amino-6-(5'-phosphoribosylamino)uracil => 5-Amino-6-(5'-phospho-D-ribitylamino)uracil. 5-Amino-6-(5'-phospho-D-ribitylamino)uracil + NADP+ <=> 5-Amino-6-(5'-phosphoribosylamino)uracil + NADPH + H+ (R03458, EC 1.1.1.193). Catalysed by diaminohydroxyphosphoribosylaminopyrimidine deaminase / 5-amino-6-(5-phosphoribosylamino)uracil reductase: ribD.
(4) 5-Amino-6-(5'-phospho-D-ribitylamino)uracil => 5-Amino-6-(1-D-ribitylamino)uracil. Reaction R07280. No gene is listed for this step.
(5) New starting compound: D-Ribulose 5-phosphate => L-3,4-Dihydroxybutan-2-one 4-phosphate. D-Ribulose 5-phosphate <=> L-3,4-Dihydroxybutan-2-one 4-phosphate + Formate (R07281, EC 4.1.99.12). Catalysed by 3,4-dihydroxy 2-butanone 4-phosphate synthase: ribB (DK842_10265); 3,4-dihydroxy 2-butanone 4-phosphate synthase / GTP cyclohydrolase II: ribB.
(6) 5-Amino-6-(1-D-ribitylamino)uracil + L-3,4-Dihydroxybutan-2-one 4-phosphate => 6,7-Dimethyl-8-(D-ribityl)lumazine. 5-Amino-6-(1-D-ribitylamino)uracil + L-3,4-Dihydroxybutan-2-one 4-phosphate <=> 6,7-Dimethyl-8-(D-ribityl)lumazine + 2 H2O + Orthophosphate (R04457, EC 2.5.1.78). Catalysed by 6,7-dimethyl-8-ribityllumazine synthase: DK842_19270.
(7) 6,7-Dimethyl-8-(D-ribityl)lumazine => Riboflavin. 2 6,7-Dimethyl-8-(D-ribityl)lumazine <=> Riboflavin + 5-Amino-6-(1-D-ribitylamino)uracil (R00066, EC 2.5.1.9). Catalysed by riboflavin synthase: DK842_19255, DK842_10260.
(8) Riboflavin => FMN. ATP + Riboflavin <=> ADP + FMN (R00549, EC 2.7.1.26). Catalysed by riboflavin kinase / FMN adenylyltransferase: DK842_02930.
(9) FMN => FAD. ATP + FMN <=> Diphosphate + FAD (R00161, EC 2.7.7.2). Catalysed by riboflavin kinase / FMN adenylyltransferase: DK842_02930.

[Further reactions]
FMN => Reduced FMN. Reduced FMN + NAD+ <=> FMN + NADH + H+ (R05705, EC 1.5.1.39). Catalysed by FMN reductase [NAD(P)H]: DK842_02420.
Reduced FMN => Dimethylbenzimidazole. Reduced FMN + Oxygen <=> Dimethylbenzimidazole + D-Erythrose 4-phosphate + H2O (R09083, EC 1.13.11.79). Catalysed by 5,6-dimethylbenzimidazole synthase: bluB (DK842_00225).
Dimethylallyl phosphate + Reduced FMN => Prenylated FMNH2. Dimethylallyl phosphate + Reduced FMN <=> Prenylated FMNH2 + Orthophosphate (R11225, EC 2.5.1.129). Catalysed by flavin prenyltransferase: DK842_01555.
FMN => Reduced FMN. Reduced FMN + NADP+ <=> FMN + NADPH + H+ (R05706, EC 1.5.1.39). Catalysed by FMN reductase [NAD(P)H]: DK842_02420.
Dimethylallyl diphosphate => Dimethylallyl phosphate. Dimethylallyl diphosphate + H2O <=> Dimethylallyl phosphate + Orthophosphate (R12896, EC 3.6.1.-). Catalysed by ADP-ribose diphosphatase: DK842_16155.

[Compounds on the reference map, across all species]
FAD; GTP; FMN; D-Ribulose 5-phosphate; Dimethylallyl diphosphate; Riboflavin; Ribitol; Reduced riboflavin; 5-Amino-6-(5'-phosphoribosylamino)uracil; 2,5-Diamino-6-(5-phospho-D-ribosylamino)pyrimidin-4(3H)-one; FADH2; Prenol; Lumichrome; Reduced FMN; Dimethylbenzimidazole; 6,7-Dimethyl-8-(D-ribityl)lumazine; 5-Amino-6-(5'-phospho-D-ribitylamino)uracil; 5-Amino-6-(1-D-ribitylamino)uracil; 7-Hydroxy-6-methyl-8-ribityllumazine; L-3,4-Dihydroxybutan-2-one 4-phosphate; 2-Amino-5-formylamino-6-(5-phospho-D-ribosylamino)pyrimidin-4(3H)-one; 2,5-Diamino-6-(5-phospho-D-ribitylamino)pyrimidin-4(3H)-one; Dimethylallyl phosphate; Prenylated FMNH2

[Related pathways]
Pentose phosphate pathway; Pentose and glucuronate interconversions; Purine metabolism; Porphyrin metabolism; Terpenoid backbone biosynthesis
